One subsystem of model_5_8 (marichards/methanococcus), a genome-scale metabolic model of an organism or community that the file does not name: 4 reactions and 1 gene.
The model file names no subsystems; reactions are grouped by the subsystem or pathway that their identifiers have in BiGG, VMH, KEGG or MetaCyc, so a group may be only a fragment of its pathway.

1. Propinol adenylate:CoA ligase (AMP-forming), EC 6.2.1.1, 6.2.1.17
   CoA + Propionyladenylate => AMP + Propionyl-CoA  (cytosol)
   Genes: fig|267377.1.peg.148

2. Propanoate:CoA ligase (ADP-forming), EC 6.2.1.13
   CoA + ATP + Propionate <=> Phosphate + ADP + Propionyl-CoA  (cytosol)
   Genes: unknown gene and fig|267377.1.peg.148

3. Propanoate:CoA ligase (AMP-forming), EC 6.2.1.1, 6.2.1.17
   PPi + Propionyladenylate => H + ATP + Propionate  (cytosol)
   Genes: fig|267377.1.peg.148

4. Malonyl-CoA:pyruvate carboxyltransferase, EC 2.1.3.1
   Acetyl-CoA + Oxaloacetate => Pyruvate + Malonyl-CoA  (cytosol)
   Genes: unknown gene

Subsystem: Propanoate metabolism